One subsystem of 2014_09_19_dead (marichards/methanococcus), a genome-scale metabolic model of an organism or community that the file does not name: 10 reactions and 12 genes.
The model file names no subsystems; reactions are grouped by the subsystem or pathway that their identifiers have in BiGG, VMH, KEGG or MetaCyc, so a group may be only a fragment of its pathway.

reaction | equation | compartment | EC | gene rule | PMID
5-Amino-2-oxopentanoate:2-oxoglutarate aminotransferase | 2-Oxoglutarate + L-histidinol-phosphate <-> L-Glutamate + imidazole_acetol-phosphate | cytosol | 2.6.1.9 | mmp1216 and mmp1527 | -
1-(5-Phospho-D-ribosyl)-ATP:pyrophosphate phosphoribosyl-transferase | ATP + PRPP -> PPi + Phosphoribosyl-ATP | cytosol | 2.4.2.17 | mmp0947 | -
Phosphoribosyl-ATP pyrophosphohydrolase | H2O + Phosphoribosyl-ATP -> PPi + Phosphoribosyl-AMP | cytosol | 3.6.1.31 | mmp0280 and mmp0051 | -
1-(5-phospho-D-ribosyl)-AMP 1,6-hydrolase | H2O + Phosphoribosyl-AMP <-> phosphoribosylformiminoaicar-phosphate | cytosol | 3.5.4.19 | mmp0280 and mmp0051 | -
N-(5'-Phospho-D-ribosylformimino)-5-amino-1- | phosphoribosylformiminoaicar-phosphate <-> phosphoribulosylformimino-AICAR-phosphate | cytosol | 5.3.1.16 | mmp0417 | -
Imidazole-glycerol-3-phosphate synthase | L-Glutamine + phosphoribulosylformimino-AICAR-phosphate -> H + L-Glutamate + AICAR + D-erythro-imidazol-glycerol-phosphate | cytosol | 2.4.2.-, 4.1.3.-, 4.3.2.10 | (mmp0256 or mmp1082) and (mmp1722 or mmp1083) | -
D-erythro-1-(Imidazol-4-yl)glycerol 3-phosphate hydro-lyase | D-erythro-imidazol-glycerol-phosphate -> H2O + imidazole_acetol-phosphate | cytosol | 4.2.1.19 | mmp0548 | -
L-Histidinol-phosphate phosphohydrolase | H2O + L-histidinol-phosphate -> H + Phosphate + L-Histidinol | cytosol | 3.1.3.15 | mmp0548 | -
L-Histidinol:NAD+ oxidoreductase | NAD + L-Histidinol <-> H + NADH + L-Histidinal | cytosol | 1.1.1.23 | mmp0968 | -
L-Histidinal:NAD+ oxidoreductase | H2O + NAD + L-Histidinal -> 2 H + NADH + L-Histidine | cytosol | 1.1.1.23 | mmp0968 | -

Subsystem: Histidine metabolism